Tyrosine metabolism in Staphylococcus aureus M1063
Subsystem of AGORA2 Staphylococcus aureus M1063, a genome-scale metabolic model of Staphylococcus aureus M1063, version 2.01. It holds 3 reactions and 4 genes.

1. prephenate dehydrogenase, EC 1.3.1.12
   NAD+ + Prephenate → 3-(4-hydroxyphenyl)pyruvate + CO2 + NADH  (cytosol)
   Genes: 1158463.3.2120_15.peg
   MetaNetX MNXR4402

2. Tyrosine Transaminase, EC 2.6.1.1, 2.6.1.5, 2.6.1.57, 2.6.1.9
   2-Oxoglutarate + L-tyrosine ⇌ 3-(4-hydroxyphenyl)pyruvate + L-glutamate  (cytosol)
   Genes: 1158463.3.1429_17.peg or 1158463.3.2741_21.peg
   KEGG R00734; MetaNetX MNXR105000

3. PrephenateNADP+ oxidoreductase(decarboxylating), EC 1.3.1.13
   NADP+ + Prephenate → 3-(4-hydroxyphenyl)pyruvate + CO2 + NADPH  (cytosol)
   Genes: U5G_RS15350
   MetaNetX MNXR4403

Genes: 1158463.3.2120_15.peg, U5G_RS15350, 1158463.3.1429_17.peg, 1158463.3.2741_21.peg